Pathway: beta-Alanine metabolism - Halomonas sp. TD01
KEGG pathway hbp00410
Organism: Halomonas sp. TD01 (Prokaryotes > Bacteria > other Gammaproteobacteria > Halomonas)
Projected from a reference pathway through KEGG orthologs, so not all of it need apply to this organism.
Class: Metabolism > Metabolism of other amino acids

Pyrimidine degradation, uracil => beta-alanine, thymine => 3-aminoisobutanoate (module M00046, complete in this genome):
Step 1: Uracil <=> 5,6-Dihydrouracil. 5,6-Dihydrouracil + NAD+ <=> Uracil + NADH + H+ (R00977, EC 1.3.1.1). Catalysed by dihydropyrimidine dehydrogenase (NAD+) subunit PreT: HPTD01_1622; dihydropyrimidine dehydrogenase (NAD+) subunit PreA: HPTD01_1621.
Step 2: 5,6-Dihydrouracil <=> 3-Ureidopropionate. 5,6-Dihydrouracil + H2O <=> 3-Ureidopropionate (R02269, EC 3.5.2.2). Catalysed by dihydropyrimidinase: HPTD01_1623.
Step 3: 3-Ureidopropionate <=> beta-Alanine. 3-Ureidopropionate + H2O <=> beta-Alanine + CO2 + Ammonia (R00905, EC 3.5.1.6). Catalysed by beta-ureidopropionase: HPTD01_1624; beta-ureidopropionase / N-carbamoyl-L-amino-acid hydrolase: HPTD01_1580, HPTD01_1601.
Step 4: New starting compound: Thymine => (R)-5,6-Dihydrothymine. (R)-5,6-Dihydrothymine + NAD+ <=> Thymine + NADH + H+ (R11026, EC 1.3.1.1). Catalysed by dihydropyrimidine dehydrogenase (NAD+) subunit PreT: HPTD01_1622; dihydropyrimidine dehydrogenase (NAD+) subunit PreA: HPTD01_1621.
Step 5: (R)-5,6-Dihydrothymine => (R)-3-Ureidoisobutyrate. (R)-5,6-Dihydrothymine + H2O <=> (R)-3-Ureidoisobutyrate (R03055, EC 3.5.2.2). Catalysed by dihydropyrimidinase: HPTD01_1623.
Step 6: (R)-3-Ureidoisobutyrate => (R)-3-Amino-2-methylpropanoate. (R)-3-Ureidoisobutyrate + H2O <=> (R)-3-Amino-2-methylpropanoate + CO2 + Ammonia (R04666, EC 3.5.1.6). Catalysed by beta-ureidopropionase: HPTD01_1624; beta-ureidopropionase / N-carbamoyl-L-amino-acid hydrolase: HPTD01_1580, HPTD01_1601.

Further reactions:
- Propenoyl-CoA <=> 3-Hydroxypropionyl-CoA. 3-Hydroxypropionyl-CoA <=> Propenoyl-CoA + H2O (R03045, EC 4.2.1.17). Catalysed by enoyl-CoA hydratase: HPTD01_1437; 3-hydroxyacyl-CoA dehydrogenase / enoyl-CoA hydratase / 3-hydroxybutyryl-CoA epimerase / enoyl-CoA isomerase: HPTD01_3666.
- 3-Oxopropanoate => Acetyl-CoA. 3-Oxopropanoate + CoA + NAD+ <=> Acetyl-CoA + CO2 + NADH + H+ (R00705, EC 1.2.1.18, 1.2.1.27). Catalysed by malonate-semialdehyde dehydrogenase (acetylating) / methylmalonate-semialdehyde dehydrogenase: HPTD01_1555, HPTD01_1604, HPTD01_2159, HPTD01_2219.
- 3-Oxopropanoate => Acetyl-CoA. 3-Oxopropanoate + CoA + NADP+ <=> Acetyl-CoA + CO2 + NADPH + H+ (R00706, EC 1.2.1.18). Catalysed by malonate-semialdehyde dehydrogenase (acetylating) / methylmalonate-semialdehyde dehydrogenase: HPTD01_1555, HPTD01_1604, HPTD01_2159, HPTD01_2219.
- 3-Oxopropanoate <=> beta-Alanine. L-Alanine + 3-Oxopropanoate <=> Pyruvate + beta-Alanine (R00907, EC 2.6.1.18). Catalysed by beta-alanine--pyruvate transaminase: HPTD01_1603.
- beta-Alanine <=> 3-Oxopropanoate. beta-Alanine + 2-Oxoglutarate <=> 3-Oxopropanoate + L-Glutamate (R00908, EC 2.6.1.19). Catalysed by 4-aminobutyrate aminotransferase / (S)-3-amino-2-methylpropionate transaminase / 5-aminovalerate transaminase: HPTD01_1598, HPTD01_443.
- beta-Alanine => Pantothenate. ATP + (R)-Pantoate + beta-Alanine <=> AMP + Diphosphate + Pantothenate (R02473, EC 6.3.2.1). Catalysed by pantoate--beta-alanine ligase: HPTD01_790.
- L-Aspartate => beta-Alanine. L-Aspartate <=> beta-Alanine + CO2 (R00489, EC 4.1.1.11, 4.1.1.15). Catalysed by aspartate 1-decarboxylase: HPTD01_791; glutamate decarboxylase: HPTD01_1255.

Modules complete in this genome:
- Pyrimidine degradation, uracil => beta-alanine, thymine => 3-aminoisobutanoate (M00046)
